One subsystem of SRR9206445.asm1 (Gibbons-Lab/2021_microbiome_course_data), a genome-scale metabolic model of an organism or community that the file does not name: 27 reactions and 19 genes.
The model file names no subsystems; reactions are grouped by the subsystem or pathway that their identifiers have in BiGG, VMH, KEGG or MetaCyc, so a group may be only a fragment of its pathway.

1. Acireductone dioxygenase, EC 1.13.11.54
   1,2-Dihydroxy-5-(methylthio)pent-1-en-3-one + O2 => 4-Methylthio-2-oxobutanoate + Formate + H+  (cytosol)

2. Methionine transaminase, EC 2.6.1.5, 2.6.1.57
   4-Methylthio-2-oxobutanoate + L-Glutamate <=> 2-Oxoglutarate + H+ + L-Methionine  (cytosol)
   Genes: k141_82_11 or k141_9_47

3. Methionine adenosyltransferase, EC 2.5.1.6
   ATP + H2O + L-Methionine => S-Adenosyl-L-methionine + Phosphate + Diphosphate  (cytosol)
   Genes: k141_92_50

4. Cytosine 5 methyltransferase, EC 2.1.1.37
   S-Adenosyl-L-methionine + Cytosine <=> 5-Methylcytosine + S-Adenosyl-L-homocysteine + H+  (cytosol)

5. S-adenosylhomocysteine nucleosidase, EC 3.2.2.9
   S-Adenosyl-L-homocysteine + H2O => Adenine + S-Ribosyl-L-homocysteine  (cytosol)
   Genes: k141_34_53

6. Adenosylhomocysteinase, EC 3.3.1.1
   S-Adenosyl-L-homocysteine + H2O <=> Adenosine + L-Homocysteine  (cytosol)
   Genes: k141_51_106

7. Cystathionine beta synthase, EC 4.2.1.22
   L-Homocysteine + L-Serine => L-Cystathionine + H2O  (cytosol)
   Genes: k141_46_11 or k141_67_7

8. Cystathionine g lyase, EC 4.4.1.1
   L-Cystathionine + H2O => 2-Oxobutanoate + L-Cysteine + Ammonium  (cytosol)
   Genes: k141_72_29 or k141_86_5

9. Metb1 (rev), EC 2.5.1.48
   O Acetyl L homoserine + L-Cysteine <=> Acetate + L-Cystathionine + H+  (cytosol)
   Genes: k141_86_5

10. HCYSS2
   Acetate + H+ + L-Homocysteine + Sulfite + Oxidized thioredoxin => O Acetyl L homoserine + Reduced thioredoxin + Thiosulfate  (cytosol)
   Genes: k141_86_5

11. O acetylhomoserine  thiol  lyase, EC 2.5.1.49
   O Acetyl L homoserine + Methanethiol => Acetate + H+ + L-Methionine  (cytosol)
   Genes: k141_86_5 or (k141_46_11 and k141_72_29)

12. Methionine g lyase, EC 4.4.1.11
   H2O + L-Methionine => 2-Oxobutanoate + Methanethiol + Ammonium  (cytosol)
   Genes: k141_86_5

13. Methionine oxidation (spontaneous)
   Hydrogen peroxide + L-Methionine => H2O + L-Methionine Sulfoxide  (cytosol)
   Genes: none (spontaneous)

14. L-methionine-S-oxide reductase, EC 1.8.4.13, 1.8.4.14
   L-Methionine Sulfoxide + Reduced thioredoxin => H2O + L-Methionine + Oxidized thioredoxin  (cytosol)
   Genes: k141_11_32 or k141_39_13 or (k141_11_32 and k141_39_13) or (k141_11_32 and k141_74_3) or (k141_127_45 and k141_39_13) or (k141_127_45 and k141_74_3)

15. Methionine oxidation 2 (spontaneous)
   Hydrogen peroxide + L-Methionine => H2O + L-methionine-R-sulfoxide  (cytosol)
   Genes: none (spontaneous)

16. L-methionine-R-sulfoxide reductase, EC 1.8.4.14
   L-methionine-R-sulfoxide + Reduced thioredoxin => H2O + L-Methionine + Oxidized thioredoxin  (cytosol)
   Genes: k141_11_32 or k141_39_13 or (k141_11_32 and k141_39_13) or (k141_11_32 and k141_74_3) or (k141_127_45 and k141_39_13) or (k141_127_45 and k141_74_3)

17. MS_1
   L-Homocysteine + 5 Methyltetrahydropteroyltri L glutamate C25H36N8O12 <=> Tetrahydropteroyltri L glutamate C24H34N8O12 + L-Methionine  (cytosol)
   Genes: k141_58_96

18. O acetylhomoserine  thiol  lyase, EC 2.5.1.49
   O Acetyl L homoserine + Hydrogen sulfide => Acetate + H+ + L-Homocysteine  (cytosol)
   Genes: k141_72_29 or k141_86_5

19. Homocysteine S-methyltransferase, EC 2.1.1.10
   S-Adenosyl-L-methionine + L-Homocysteine => S-Adenosyl-L-homocysteine + H+ + L-Methionine  (cytosol)
   Genes: k141_127_85 or k141_34_59

20. Methionine synthase, EC 2.1.1.13
   5-Methyltetrahydrofolate + L-Homocysteine => H+ + L-Methionine + 5,6,7,8-Tetrahydrofolate  (cytosol)
   Genes: k141_127_85

21. O succinylhomoserine lyase  H2S, EC 2.5.1.-, 2.5.1.48
   Hydrogen sulfide + O-Succinyl-L-homoserine <=> L-Homocysteine + Succinate + H+  (cytosol)
   Genes: k141_72_29 or k141_86_5

22. O-succinylhomoserine lyase (H2S), EC 2.5.1.-, 2.5.1.48
   Hydrogen sulfide + O-Succinyl-L-homoserine <=> H+ + L-Homocysteine + Succinate  (cytosol)
   Genes: k141_86_5

23. Cystathionine b-lyase, EC 4.4.1.8
   L-Cystathionine + H2O => L-Homocysteine + Ammonium + Pyruvate  (cytosol)
   Genes: k141_10_51 or k141_79_102 or k141_86_5

24. O-succinylhomoserine lyase (L-cysteine), EC 2.5.1.48
   L-Cysteine + O-Succinyl-L-homoserine => L-Cystathionine + H+ + Succinate  (cytosol)
   Genes: k141_72_29 or k141_86_5

25. Homoserine O trans acetylase, EC 2.3.1.31
   Acetyl-CoA + L-Homoserine => O Acetyl L homoserine + CoA  (cytosol)
   Genes: k141_82_13 or k141_86_5

26. Homoserine O-succinyltransferase, EC 2.3.1.46
   L-Homoserine + Succinyl-CoA => CoA + O-Succinyl-L-homoserine  (cytosol)
   Genes: k141_82_13

27. O succinylhomoserine lyase  elimination   reversible, EC 2.5.1.48, 4.2.99.9
   H2O + O-Succinyl-L-homoserine => 2-Oxobutanoate + H+ + Ammonium + Succinate  (cytosol)
   Genes: k141_72_29 or k141_86_5

Subsystem: Methionine Metabolism